Lactobacillus plantarum strain RI-514 (Tjmoutinho/Lactobacillus): Reactions with no subsystem (part 1 of 2)
Organism: Lactiplantibacillus plantarum
287 reactions and 247 genes.

- H2O + N-Acyl-L-aspartate <-> L-Aspartate + Carboxylic acid in the cytosol. N-Acyl-L-aspartate amidohydrolase (EC 3.5.1.15), encoded by 1590_._383_._peg_._1989.
- H2O + gly-asp-L <-> Glycine + L-Aspartate in the cytosol. aminopeptidase (EC 3.4.13.18), encoded by 1590_._383_._peg_._2937 or 1590_._383_._peg_._617.
- H2O + Gly-Phe <-> Glycine + L-Phenylalanine in the cytosol. Gly-Phe aminopeptidase (EC 3.4.11.2), encoded by 1590_._383_._peg_._2937 or 1590_._383_._peg_._617.
- H2O + L-alanylglycine <-> Glycine + L-Alanine in the cytosol. aminopeptidase (EC 3.4.13.18), encoded by 1590_._383_._peg_._2937 or 1590_._383_._peg_._617.
- H2O + Gly-Tyr <-> Glycine + L-Tyrosine in the cytosol. Gly-Try aminopeptidase (EC 3.4.11.2), encoded by 1590_._383_._peg_._2937 or 1590_._383_._peg_._617.
- H2O + Gly-Gln <-> Glycine + L-Glutamine in the cytosol. aminopeptidase (EC 3.4.13.18), encoded by 1590_._383_._peg_._2937 or 1590_._383_._peg_._617.
- H2O + Gly-Cys <-> Glycine + L-Cysteine in the cytosol. Gly-Cys aminopeptidase (EC 3.4.11.2), encoded by 1590_._383_._peg_._2937 or 1590_._383_._peg_._617.
- H2O + gly-glu-L <-> L-Glutamate + Glycine in the cytosol. methionyl aminopeptidase, encoded by 1590_._383_._peg_._2937 or 1590_._383_._peg_._617.
- ATP + L-Glutamate + 10-Formyltetrahydrofolate -> ADP + Phosphate + H+ + 10-Formyl-THF-L-glutamate in the cytosol. 10-Formyltetrahydrofolate:L-glutamate ligase (ADP-forming) (EC 6.3.2.12, 6.3.2.17), encoded by (1590_._383_._peg_._1884 or 1590_._383_._peg_._666) and (1590_._383_._peg_._1884 or 1590_._383_._peg_._666).
- H2O + ala-L-glu-L <-> L-Glutamate + L-Alanine in the cytosol. methionyl aminopeptidase, encoded by 1590_._383_._peg_._2937 or 1590_._383_._peg_._617.
- 2-Oxoglutarate + 4-Hydroxy-L-glutamate <-> L-Glutamate + 4-Hydroxy-2-oxoglutarate in the cytosol. 4-Hydroxy-L-glutamate:2-oxoglutarate aminotransferase (EC 2.6.1.23), encoded by 1590_._383_._peg_._1432 or 1590_._383_._peg_._1434 or 1590_._383_._peg_._2119 or 1590_._383_._peg_._2162 or 1590_._383_._peg_._2163 or 1590_._383_._peg_._2272 or 1590_._383_._peg_._723.
- ATP + L-Glutamate + H+ <-> ADP + L-Glutamyl 1-phosphate in the cytosol. ATP:L-glutamate 1-phosphotransferase (EC 2.7.2.13), encoded by 1590_._383_._peg_._2200.
- 41.2914 ATP + 0.00793966 NAD + 0.00793966 NADP + 0.00793966 CoA + 0.00793966 FAD + 0.00793966 Pyridoxal phosphate + 0.00793966 S-Adenosyl-L-methionine + 0.261005 L-Glutamate + 0.00793966 Heme + 0.00793966 Mn2+ + 0.409331 Glycine + 0.00793966 Zn2+ + 0.267561 L-Alanine + 0.0424026 GTP + 0.323695 L-Lysine + 0.148326 L-Aspartate + 0.00793966 GSH + 0.00793966 Sulfate + 0.193398 L-Arginine + 0.0261242 CTP + 0.261005 L-Glutamine + 0.216753 L-Serine + 0.00793966 TPP + 0.00793966 Cu2+ + 0.113498 L-Methionine + 0.0282247 UTP + 0.00793966 Ca2+ + 0.0544956 L-Tryptophan + 0.176189 L-Phenylalanine + 41.257 H+ + 0.11104 L-Tyrosine + 0.056954 L-Cysteine + 0.00793966 Tetrahydrofolate + 0.00793966 Cl- + 0.34746 L-Leucine + 0.0149129 dATP + 0.00793966 Putrescine + 0.0819482 L-Histidine + 0.161028 L-Proline + 0.148326 L-Asparagine + 0.00793966 Co2+ + 0.307716 L-Valine + 0.186842 L-Threonine + 0.00793966 Calomide + 0.00793966 10-Formyltetrahydrofolate + 0.00793966 K+ + 0.00793966 Riboflavin + 0.011962 dGTP + 0.00793966 Mg + 0.00793966 Spermidine + 0.270429 L-Isoleucine + 0.00793966 5-Methyltetrahydrofolate + 0.011962 dCTP + 0.0149129 TTP + 0.00793966 Siroheme + 0.00180606 Bactoprenyl diphosphate + 0.00793966 Fe2+ + 0.00793966 fe3 + 0.00180606 tcam + 0.00793966 ACP + 0.00793966 2-Demethylmenaquinone 8 + 0.00793966 Menaquinone 8 + 0.00858713 phosphatidylethanolamine dioctadecanoyl + 0.00858713 Phosphatidylglycerol dioctadecanoyl + 0.00793966 Ubiquinone-8 + 0.00180606 Peptidoglycan polymer (n subunits) + 0.00180606 glycerol teichoic acid (n=45), linked, unsubstituted + 0.00180606 glycerol teichoic acid (n=45), linked, D-ala substituted + 0.00180606 glycerol teichoic acid (n=45), linked, glucose substituted + 0.00858713 Diisoheptadecanoylphosphatidylethanolamine + 0.00858713 Dianteisoheptadecanoylphosphatidylethanolamine + 0.00858713 Diisoheptadecanoylphosphatidylglycerol + 0.00858713 Dianteisoheptadecanoylphosphatidylglycerol + 0.00180606 Stearoyllipoteichoic acid (n=24), linked, unsubstituted + 0.00180606 Isoheptadecanoyllipoteichoic acid (n=24), linked, unsubstituted + 0.00180606 Anteisoheptadecanoyllipoteichoic acid (n=24), linked, unsubstituted + 0.00180606 Stearoyllipoteichoic acid (n=24), linked, glucose substituted + 0.00180606 Isoheptadecanoyllipoteichoic acid (n=24), linked, glucose substituted + 0.00180606 Anteisoheptadecanoyllipoteichoic acid (n=24), linked, glucose substituted + 0.00180606 Stearoyllipoteichoic acid (n=24), linked, N-acetyl-D-glucosamine + 0.00180606 Isoheptadecanoyllipoteichoic acid (n=24), linked, N-acetyl-D-glucosamine + 0.00180606 Anteisoheptadecanoyllipoteichoic acid (n=24), linked, N-acetyl-D-glucosamine + 0.00180606 Stearoyllipoteichoic acid (n=24), linked, D-alanine substituted + 0.00180606 Isoheptadecanoyllipoteichoic acid (n=24), linked, D-alanine substituted + 0.00180606 Anteisoheptadecanoyllipoteichoic acid (n=24), linked, D-alanine substituted + 0.00858713 Stearoylcardiolipin (B. subtilis) + 0.00858713 Isoheptadecanoylcardiolipin (B. subtilis) + 0.00858713 Anteisoheptadecanoylcardiolipin (B. subtilis) + Protein biosynthesis + DNA replication + RNA transcription -> 45.354 H2O + 41.257 ADP + 41.2491 Phosphate + 0.184896 PPi + 0.00793966 Dimethylbenzimidazole + 0.00793966 Cobinamide + Biomass + 0.00793966 apo-ACP + 0.00722423 Peptidoglycan polymer (n-1 subunits) in the cytosol. GramPositiveBiomass auto biomass, no gene assigned.
- Prenol-45n teichoic acid-glucose substituted + Peptidoglycan polymer (n-1 subunits) <-> H+ + Undecaprenylphosphate + glycerol teichoic acid (n=45), linked, glucose substituted in the cytosol. Teichoic acid (glucose substituted) export (EC 3.6.3.40), encoded by 1590_._383_._peg_._2854 and 1590_._383_._peg_._2855.
- Prenol-45n teichoic acid + Peptidoglycan polymer (n-1 subunits) <-> H+ + Undecaprenylphosphate + glycerol teichoic acid (n=45), linked, unsubstituted in the cytosol. Teichoic acid (unsubstituted) export (EC 3.6.3.40), encoded by 1590_._383_._peg_._2854 and 1590_._383_._peg_._2855.
- Prenol-45n teichoic acid-alanine substituted + Peptidoglycan polymer (n-1 subunits) <-> H+ + Undecaprenylphosphate + glycerol teichoic acid (n=45), linked, D-ala substituted in the cytosol. Teichoic acid (D-alanine substituted) export (EC 3.6.3.40), encoded by 1590_._383_._peg_._2854 and 1590_._383_._peg_._2855.
- Undecaprenyl-diphospho-N-acetylmuramoyl--N-acetylglucosamine-L-ala-D-glu-meso-2-6-diaminopimeloyl-D-ala-D-ala + Peptidoglycan polymer (n-1 subunits) <-> Bactoprenyl diphosphate + Peptidoglycan polymer (n subunits) in the cytosol. Peptidoglycan subunit synthesis, encoded by 1590_._383_._peg_._1437 or 1590_._383_._peg_._734.
- H2O + ala-L-Thr-L <-> L-Alanine + L-Threonine in the cytosol. methionyl aminopeptidase, encoded by 1590_._383_._peg_._2937 or 1590_._383_._peg_._617.
- H2O + Ala-Gln <-> L-Alanine + L-Glutamine in the cytosol. aminopeptidase (EC 3.4.13.18), encoded by 1590_._383_._peg_._2937 or 1590_._383_._peg_._617.
- H2O + ala-L-asp-L <-> L-Alanine + L-Aspartate in the cytosol. aminopeptidase (EC 3.4.13.18), encoded by 1590_._383_._peg_._2937 or 1590_._383_._peg_._617.
- H2O + Ala-His <-> L-Alanine + L-Histidine in the cytosol. aminopeptidase (EC 3.4.13.18), encoded by 1590_._383_._peg_._2937 or 1590_._383_._peg_._617.
- H2O + H+ + met-L-ala-L <-> L-Alanine + L-Methionine in the cytosol. methionyl aminopeptidase, encoded by 1590_._383_._peg_._2937 or 1590_._383_._peg_._617.
- H2O + Gly-Met <-> Glycine + L-Methionine in the cytosol. aminopeptidase (EC 3.4.13.18), encoded by 1590_._383_._peg_._2937 or 1590_._383_._peg_._617.
- H2O + Gly-Leu <-> Glycine + L-Leucine in the cytosol. Gly-Leu aminopeptidase (EC 3.4.11.2), encoded by 1590_._383_._peg_._2937 or 1590_._383_._peg_._617.
- H2O + Glycodeoxycholate <-> Glycine + Deoxycholate in the cytosol. Glycodeoxycholate amidohydrolase (EC 3.5.1.24), encoded by 1590_._383_._peg_._268.
- H2O + gly-asn-L <-> Glycine + L-Asparagine in the cytosol. methionyl aminopeptidase, encoded by 1590_._383_._peg_._2937 or 1590_._383_._peg_._617.
- H2O + Taurodeoxycholate <-> Taurine + Deoxycholate in the cytosol. Taurodeoxycholate amidohydrolase (EC 3.5.1.24), encoded by 1590_._383_._peg_._268.
- H2O + 2 NAD + L-Histidinol <-> 2 NADH + 3 H+ + L-Histidine in the cytosol. L-Histidinol:NAD+ oxidoreductase (EC 1.1.1.23), encoded by 1590_._383_._peg_._1680.
- ATP + L-Tyrosine + L-Cysteine + 1-deoxy-D-xylulose5-phosphate -> H2O + CO2 + PPi + AMP + L-Alanine + 2 H+ + 4-Methyl-5--2-phosphoethyl-thiazole + 4-Hydroxy-benzylalcohol in the cytosol. thiazole phosphate synthesis, encoded by 1590_._383_._peg_._1074.
- Succinate + H+ + Cystathionine <-> L-Cysteine + O-Succinyl-L-homoserine in the cytosol. O-Succinyl-L-homoserine succinate-lyase (adding cysteine) (EC 2.5.1.48), encoded by 1590_._383_._peg_._1020.
- H2O + O-Acylcarnitine <-> Carboxylic acid + H+ + Carnitine in the cytosol. O-Acylcarnitine acylhydrolase (EC 3.1.1.28), encoded by 1590_._383_._peg_._196.
- H2O + Amide <-> NH3 + Carboxylic acid in the cytosol. rxn07056 (EC 3.5.1.1, 3.5.1.12, 3.5.1.19), encoded by 1590_._383_._peg_._1131 or 1590_._383_._peg_._1691 or 1590_._383_._peg_._2493 or 1590_._383_._peg_._2670.
- 24 UDP-glucose + Palmitoyllipoteichoic acid (n=24), linked, unsubstituted <-> 24 UDP + Palmitoyllipoteichoic acid (n=24), linked, glucose substituted in the cytosol. palmitoyl-lipoteichoic acid synthesis (n=24), linked, glucose substituted (EC 2.4.1.52), encoded by 1590_._383_._peg_._1296 or 1590_._383_._peg_._1303 or 1590_._383_._peg_._1304 or 1590_._383_._peg_._1305.
- CoA + Myristoyl-ACP <-> Myristoyl-CoA + ACP in the cytosol. [Acyl-carrier-protein] acetyltransferase, encoded by 1590_._383_._peg_._548.
- CoA + H+ + Octodecanoyl-ACP <-> strcoa + ACP in the cytosol. stearyl-ACP:[acyl-carrier-protein] transferase (EC 2.3.1.3), encoded by 1590_._383_._peg_._548.
- CoA + 2 H+ + 13-methyl-tetra-decanoyl-ACP <-> fa3coa + ACP in the cytosol. 13-methyl-tetra-decanoyl-ACP:[acyl-carrier-protein] transferase (EC 2.3.1.0), encoded by 1590_._383_._peg_._548.
- 2-Methylbutyryl-CoA + ACP <-> CoA + H+ + 2-methylbutyryl-ACP in the cytosol. 2-methylbutanoyl-CoA:[acyl-carrier-protein] transferase (EC 2.3.1.0), encoded by 1590_._383_._peg_._548.
- Malonyl-acyl-carrierprotein- + 2-methylbutyryl-ACP -> CO2 + ACP + 4-methyl-3-oxo-hexanoyl-ACP in the cytosol. 4-methyl-3-oxo-hexanoyl-ACP:malonyl-[acyl-carrier-protein] C-acyltransferase (decarboxylating) (EC 2.3.1.0), encoded by (1590_._383_._peg_._550 or 1590_._383_._peg_._62) and 1590_._383_._peg_._546.
- Isobutyryl-CoA + ACP <-> CoA + H+ + isobutyryl-ACP in the cytosol. 2-methylpropionyl-CoA:[acyl-carrier-protein] transferase (EC 2.3.1.0), encoded by 1590_._383_._peg_._548.
- Malonyl-acyl-carrierprotein- + isobutyryl-ACP -> CO2 + ACP + 4-methyl-3-oxo-pentanoyl-ACP in the cytosol. 2-methylpropionyl-ACP:malonyl-[acyl-carrier-protein] C-acyltransferase (decarboxylating) (EC 2.3.1.0), encoded by (1590_._383_._peg_._550 or 1590_._383_._peg_._62) and 1590_._383_._peg_._546.
- CoA + 2 H+ + 14-methyl-hexa-decanoyl-ACP <-> fa12coa + ACP in the cytosol. 14-methyl-hexa-decanoyl-ACP:[acyl-carrier-protein] transferase (EC 2.3.1.0), encoded by 1590_._383_._peg_._548.
- fa12coa + 1-anteisoheptadecanoyl-sn-glycerol 3-phosphate -> CoA + H+ + 1,2-dianteisoheptadecanoyl-sn-glycerol 3-phosphate in the cytosol. anteisoheptadecanoyl-1-acylglycerol-3-phosphate O-acyltransferase (EC 2.3.1.51), no gene assigned.
- CTP + 1,2-dianteisoheptadecanoyl-sn-glycerol 3-phosphate <-> PPi + H+ + CDP-1,2-dianteisoheptadecanoylglycerol in the cytosol. anteisoheptadecanoyl-phosphatidate cytidylyltransferase (EC 2.7.7.41), encoded by 1590_._383_._peg_._310.
- Glycerol-3-phosphate + CDP-1,2-dianteisoheptadecanoylglycerol <-> CMP + Dianteisoheptadecanoylphosphatidylglycerophosphate in the cytosol. anteisoheptadecanoyl-CDPdiacylglycerol:sn-glycerol-3-phosphate 3-phosphatidyltransferase (EC 2.7.8.5), encoded by 1590_._383_._peg_._2064.
- H2O + Dianteisoheptadecanoylphosphatidylglycerophosphate -> Phosphate + H+ + Dianteisoheptadecanoylphosphatidylglycerol in the cytosol. anteisoheptadecanoyl-Phosphatidylglycerophosphate phosphohydrolase (EC 3.1.3.27), no gene assigned.
- 2 Dianteisoheptadecanoylphosphatidylglycerol -> Glycerol + Anteisoheptadecanoylcardiolipin (B. subtilis) in the cytosol. anteisoheptadecanoyl-cardiolipin synthase, no gene assigned.
- H2O + Glycerophosphoglycerol <-> H+ + Glycerol-3-phosphate + Glycerol in the cytosol. Glycerophosphodiester phosphodiesterase (Glycerophosphoglycerol) (EC 3.1.4.46), encoded by 1590_._383_._peg_._1320 or 1590_._383_._peg_._1699 or 1590_._383_._peg_._2090.
- Glycerol-3-phosphate + CDP-1,2-diisopentadecanoylglycerol <-> CMP + Diisopentadecanoylphosphatidylglycerophosphate in the cytosol. isopentadecanoyl-CDPdiacylglycerol:sn-glycerol-3-phosphate 3-phosphatidyltransferase (EC 2.7.8.5), encoded by 1590_._383_._peg_._2064.
- Glycerol-3-phosphate + CDP-1,2-dianteisopentadecanoylglycerol <-> CMP + Dianteisopentadecanoylphosphatidylglycerophosphate in the cytosol. anteisopentadecanoyl-CDPdiacylglycerol:sn-glycerol-3-phosphate 3-phosphatidyltransferase (EC 2.7.8.5), encoded by 1590_._383_._peg_._2064.
- Glycerol-3-phosphate + CDP-1,2-dihexadecanoylglycerol <-> CMP + Phosphatidylglycerophosphate dihexadecanoyl in the cytosol. Phosphatidylglycerol synthase (n-C16:0) (EC 2.7.8.5), encoded by 1590_._383_._peg_._2064.
- Glycerol-3-phosphate + CDP-1,2-dioctadec-11-enoylglycerol <-> CMP + Phosphatidylglycerophosphate dioctadec-11-enoyl in the cytosol. Phosphatidylglycerol synthase (n-C18:1) (EC 2.7.8.5), encoded by 1590_._383_._peg_._2064.
- Glycerol-3-phosphate + CDP-1,2-diisohexadecanoylglycerol <-> CMP + Diisohexadecanoylphosphatidylglycerophosphate in the cytosol. isohexadecanoyl-CDPdiacylglycerol:sn-glycerol-3-phosphate 3-phosphatidyltransferase (EC 2.7.8.5), encoded by 1590_._383_._peg_._2064.
- Glycerol-3-phosphate + CDP-1,2-dioctadecanoylglycerol <-> CMP + Phosphatidylglycerophosphate dioctadecanoyl in the cytosol. Phosphatidylglycerol synthase (n-C18:0) (EC 2.7.8.5), encoded by 1590_._383_._peg_._2064.
- Glycerol-3-phosphate + CDP-1,2-ditetradec-7-enoylglycerol <-> CMP + Phosphatidylglycerophosphate ditetradec-7-enoyl in the cytosol. Phosphatidylglycerol synthase (n-C14:1) (EC 2.7.8.5), encoded by 1590_._383_._peg_._2064.
- Glycerol-3-phosphate + CDP-1,2-ditetradecanoylglycerol <-> CMP + Phosphatidylglycerophosphate ditetradecanoyl in the cytosol. Phosphatidylglycerol synthase (n-C14:0) (EC 2.7.8.5), encoded by 1590_._383_._peg_._2064.
- Glycerol-3-phosphate + CDP-1,2-diisoheptadecanoylglycerol <-> CMP + Diisoheptadecanoylphosphatidylglycerophosphate in the cytosol. isoheptadecanoyl-CDPdiacylglycerol:sn-glycerol-3-phosphate 3-phosphatidyltransferase (EC 2.7.8.5), encoded by 1590_._383_._peg_._2064.
- H2O + Diisoheptadecanoylphosphatidylglycerophosphate -> Phosphate + H+ + Diisoheptadecanoylphosphatidylglycerol in the cytosol. isoheptadecanoyl-Phosphatidylglycerophosphate phosphohydrolase (EC 3.1.3.27), no gene assigned.
- 2 Diisoheptadecanoylphosphatidylglycerol -> Glycerol + Isoheptadecanoylcardiolipin (B. subtilis) in the cytosol. isoheptadecanoyl-cardiolipin synthase, no gene assigned.
- Glycerol-3-phosphate + CDP-1,2-diisotetradecanoylglycerol <-> CMP + Diisotetradecanoylphosphatidylglycerophosphate in the cytosol. isotetradecanoyl-CDPdiacylglycerol:sn-glycerol-3-phosphate 3-phosphatidyltransferase (EC 2.7.8.5), encoded by 1590_._383_._peg_._2064.
- Glycerol-3-phosphate + CDP-1,2-didodecanoylglycerol <-> CMP + Phosphatidylglycerophosphate didodecanoyl in the cytosol. Phosphatidylglycerol synthase (n-C12:0) (EC 2.7.8.5), encoded by 1590_._383_._peg_._2064.
- Glycerol-3-phosphate + CDP-1,2-dihexadec-9-enoylglycerol <-> CMP + Phosphatidylglycerophosphate dihexadec-9-enoyl in the cytosol. Phosphatidylglycerol synthase (n-C16:1) (EC 2.7.8.5), encoded by 1590_._383_._peg_._2064.
- Glycerol-3-phosphate + fa11coa -> CoA + 1-isoheptadecanoyl-sn-glycerol 3-phosphate in the cytosol. isoheptadecanoyl-glycerol-3-phosphate O-acyltransferase (EC 2.3.1.15), no gene assigned.
- fa11coa + 1-isoheptadecanoyl-sn-glycerol 3-phosphate -> CoA + H+ + 1,2-diisoheptadecanoyl-sn-glycerol 3-phosphate in the cytosol. isoheptadecanoyl-1-acylglycerol-3-phosphate O-acyltransferase (EC 2.3.1.51), no gene assigned.
- CTP + 1,2-diisoheptadecanoyl-sn-glycerol 3-phosphate <-> PPi + H+ + CDP-1,2-diisoheptadecanoylglycerol in the cytosol. isoheptadecanoyl-phosphatidate cytidylyltransferase (EC 2.7.7.41), encoded by 1590_._383_._peg_._310.
- L-Serine + CDP-1,2-diisoheptadecanoylglycerol -> CMP + 2 H+ + Diisoheptadecanoylphosphatidylserine in the cytosol. isoheptadecanoyl-CDPdiacylglycerol-serine O-phosphatidyltransferase (EC 2.7.8.8), no gene assigned.
- 2 H+ + Diisoheptadecanoylphosphatidylserine -> CO2 + Diisoheptadecanoylphosphatidylethanolamine in the cytosol. isoheptadecanoyl-phosphatidylserine decarboxylase (EC 4.1.1.65), no gene assigned.
- ADP + 1,2-diisoheptadecanoyl-sn-glycerol 3-phosphate -> ATP + 1,2-Diisoheptadecanoyl-sn-glycerol in the cytosol. isoheptadecanoyl-Diacylglycerol kinase (EC 2.7.1.107), no gene assigned.
- UDP-glucose + 1,2-Diisoheptadecanoyl-sn-glycerol -> UDP + Monoglucosyl-1,2 diisoheptadecanoylglycerol in the cytosol. isoheptadecanoyl-UDP-glucosyltransferase (monoglucosyl), no gene assigned.
- UDP-glucose + Monoglucosyl-1,2 diisoheptadecanoylglycerol -> UDP + Diglucosyl-1,2 diisoheptadecanoylglycerol in the cytosol. isoheptadecanoyl-UDP-glucosyltransferase (diglucosyl), no gene assigned.
- 24 CDPglycerol + Diglucosyl-1,2 diisoheptadecanoylglycerol -> 24 CMP + 24 H+ + Isoheptadecanoyllipoteichoic acid (n=24), linked, unsubstituted in the cytosol. isoheptadecanoyl-lipoteichoic acid synthesis (n=24), linked, unsubstituted (EC 2.7.8.12), no gene assigned.
- 24 UDP-glucose + Isoheptadecanoyllipoteichoic acid (n=24), linked, unsubstituted <-> 24 UDP + Isoheptadecanoyllipoteichoic acid (n=24), linked, glucose substituted in the cytosol. isoheptadecanoyl-lipoteichoic acid synthesis (n=24), linked, glucose substituted (EC 2.4.1.52), encoded by 1590_._383_._peg_._1296 or 1590_._383_._peg_._1303 or 1590_._383_._peg_._1304 or 1590_._383_._peg_._1305.
- 24 ATP + 24 D-Alanine + Isoheptadecanoyllipoteichoic acid (n=24), linked, unsubstituted -> 24 PPi + 24 AMP + 48 H+ + Isoheptadecanoyllipoteichoic acid (n=24), linked, D-alanine substituted in the cytosol. isoheptadecanoyl-lipoteichoic acid synthesis (n=24), unlinked, D-alanine substituted, encoded by 1590_._383_._peg_._280.
- 24 UDP-N-acetylglucosamine + Isoheptadecanoyllipoteichoic acid (n=24), linked, unsubstituted -> 24 UDP + Isoheptadecanoyllipoteichoic acid (n=24), linked, N-acetyl-D-glucosamine in the cytosol. isoheptadecanoyl-lipoteichoic acid synthesis (n=24), linked, N-acetylglucosamine substituted (EC 2.7.8.-), no gene assigned.
- Glycerol-3-phosphate + fa12coa -> CoA + 1-anteisoheptadecanoyl-sn-glycerol 3-phosphate in the cytosol. anteisoheptadecanoyl-glycerol-3-phosphate O-acyltransferase (EC 2.3.1.15), no gene assigned.
- H+ + Glycerol-3-phosphate + ocdca -> H2O + 1-octadecanoyl-sn-glycerol 3-phosphate in the cytosol. Lysophospholipase L1 (2-acylglycerophosphotidate, n-C18:0) (periplasm) (EC 3.1.1.5), no gene assigned.
- 2 H+ + ocdca + 1-octadecanoyl-sn-glycerol 3-phosphate -> H2O + 1,2-dioctadecanoyl-sn-glycerol 3-phosphate in the cytosol. Phospholipase A2 (phosphatidate, n-C18:0) (periplasm) (EC 3.1.1.4), no gene assigned.
- CTP + 1,2-dioctadecanoyl-sn-glycerol 3-phosphate <-> PPi + H+ + CDP-1,2-dioctadecanoylglycerol in the cytosol. CDP-diacylglycerol synthetase (n-C18:0) (EC 2.7.7.41), encoded by 1590_._383_._peg_._310.
- ADP + 1,2-dioctadecanoyl-sn-glycerol 3-phosphate -> ATP + 1,2-Diacyl-sn-glycerol dioctadecanoyl in the cytosol. diacylglycerol kinase (n-C18:0) (EC 2.7.1.107), no gene assigned.
- UDP-glucose + 1,2-Diacyl-sn-glycerol dioctadecanoyl -> UDP + Monoglucosyl-1,2 distearoylglycerol in the cytosol. stearoyl-UDP-glucosyltransferase (monoglucosyl), no gene assigned.
- UDP-glucose + Monoglucosyl-1,2 distearoylglycerol -> UDP + Diglucosyl-1,2 distearoylglycerol in the cytosol. stearoyl-UDP-glucosyltransferase (diglucosyl), no gene assigned.
- 24 CDPglycerol + Diglucosyl-1,2 distearoylglycerol -> 24 CMP + 24 H+ + Stearoyllipoteichoic acid (n=24), linked, unsubstituted in the cytosol. stearoyl-lipoteichoic acid synthesis (n=24), linked, unsubstituted (EC 2.7.8.12), no gene assigned.
- 24 UDP-glucose + Stearoyllipoteichoic acid (n=24), linked, unsubstituted <-> 24 UDP + Stearoyllipoteichoic acid (n=24), linked, glucose substituted in the cytosol. stearoyl-lipoteichoic acid synthesis (n=24), linked, glucose substituted (EC 2.4.1.52), encoded by 1590_._383_._peg_._1296 or 1590_._383_._peg_._1303 or 1590_._383_._peg_._1304 or 1590_._383_._peg_._1305.
- 24 ATP + 24 D-Alanine + Stearoyllipoteichoic acid (n=24), linked, unsubstituted -> 24 PPi + 24 AMP + 48 H+ + Stearoyllipoteichoic acid (n=24), linked, D-alanine substituted in the cytosol. stearoyl-lipoteichoic acid synthesis (n=24), unlinked, D-alanine substituted, encoded by 1590_._383_._peg_._280.
- 24 UDP-N-acetylglucosamine + Stearoyllipoteichoic acid (n=24), linked, unsubstituted -> 24 UDP + Stearoyllipoteichoic acid (n=24), linked, N-acetyl-D-glucosamine in the cytosol. stearoyl-lipoteichoic acid synthesis (n=24), linked, N-acetylglucosamine substituted (EC 2.7.8.-), no gene assigned.
- L-Serine + CDP-1,2-dianteisoheptadecanoylglycerol -> CMP + 2 H+ + Dianteisoheptadecanoylphosphatidylserine in the cytosol. anteisoheptadecanoyl-CDPdiacylglycerol-serine O-phosphatidyltransferase (EC 2.7.8.8), no gene assigned.
- 2 H+ + Dianteisoheptadecanoylphosphatidylserine -> CO2 + Dianteisoheptadecanoylphosphatidylethanolamine in the cytosol. anteisoheptadecanoyl-phosphatidylserine decarboxylase (EC 4.1.1.65), no gene assigned.
- ADP + 1,2-dianteisoheptadecanoyl-sn-glycerol 3-phosphate -> ATP + 1,2-Dianteisoheptadecanoyl-sn-glycerol in the cytosol. anteisoheptadecanoyl-Diacylglycerol kinase (EC 2.7.1.107), no gene assigned.
- UDP-glucose + 1,2-Dianteisoheptadecanoyl-sn-glycerol -> UDP + Monoglucosyl-1,2 dianteisoheptadecanoylglycerol in the cytosol. anteisoheptadecanoyl-UDP-glucosyltransferase (monoglucosyl), no gene assigned.
- UDP-glucose + Monoglucosyl-1,2 dianteisoheptadecanoylglycerol -> UDP + Diglucosyl-1,2 dianteisoheptadecanoylglycerol in the cytosol. anteisoheptadecanoyl-UDP-glucosyltransferase (diglucosyl), no gene assigned.
- 24 CDPglycerol + Diglucosyl-1,2 dianteisoheptadecanoylglycerol -> 24 CMP + 24 H+ + Anteisoheptadecanoyllipoteichoic acid (n=24), linked, unsubstituted in the cytosol. anteisoheptadecanoyl-lipoteichoic acid synthesis (n=24), linked, unsubstituted (EC 2.7.8.12), no gene assigned.
- 24 UDP-glucose + Anteisoheptadecanoyllipoteichoic acid (n=24), linked, unsubstituted <-> 24 UDP + Anteisoheptadecanoyllipoteichoic acid (n=24), linked, glucose substituted in the cytosol. anteisoheptadecanoyl-lipoteichoic acid synthesis (n=24), linked, glucose substituted (EC 2.4.1.52), encoded by 1590_._383_._peg_._1296 or 1590_._383_._peg_._1303 or 1590_._383_._peg_._1304 or 1590_._383_._peg_._1305.
- 24 ATP + 24 D-Alanine + Anteisoheptadecanoyllipoteichoic acid (n=24), linked, unsubstituted -> 24 PPi + 24 AMP + 48 H+ + Anteisoheptadecanoyllipoteichoic acid (n=24), linked, D-alanine substituted in the cytosol. anteisoheptadecanoyl-lipoteichoic acid synthesis (n=24), unlinked, D-alanine substituted, encoded by 1590_._383_._peg_._280.
- 24 UDP-N-acetylglucosamine + Anteisoheptadecanoyllipoteichoic acid (n=24), linked, unsubstituted -> 24 UDP + Anteisoheptadecanoyllipoteichoic acid (n=24), linked, N-acetyl-D-glucosamine in the cytosol. anteisoheptadecanoyl-lipoteichoic acid synthesis (n=24), linked, N-acetylglucosamine substituted (EC 2.7.8.-), no gene assigned.
- CoA + 2 H+ + 12-methyl-tetra-decanoyl-ACP <-> fa4coa + ACP in the cytosol. 12-methyl-tetra-decanoyl-ACP:[acyl-carrier-protein] transferase (EC 2.3.1.0), encoded by 1590_._383_._peg_._548.
- CoA + 2 H+ + 12-methyl-tridecanoyl-ACP <-> fa1coa + ACP in the cytosol. 12-methyl-tridecanoyl-ACP:[acyl-carrier-protein] transferase (EC 2.3.1.0), encoded by 1590_._383_._peg_._548.
- CoA + 2 H+ + 15-methyl-hexa-decanoyl-ACP <-> fa11coa + ACP in the cytosol. 15-methyl-hexa-decanoyl-ACP:[acyl-carrier-protein] transferase (EC 2.3.1.0), encoded by 1590_._383_._peg_._548.
- CoA + 2 H+ + 14-methyl-pentadecanoyl-ACP <-> fa6coa + ACP in the cytosol. 14-methyl-pentadecanoyl-ACP:[acyl-carrier-protein] transferase (EC 2.3.1.0), encoded by 1590_._383_._peg_._548.
- Isovaleryl-CoA + ACP <-> CoA + H+ + isovaleryl-ACP in the cytosol. 3-methylbutanoyl-CoA:[acyl-carrier-protein] transferase (EC 2.3.1.0), encoded by 1590_._383_._peg_._548.
- Malonyl-acyl-carrierprotein- + isovaleryl-ACP -> CO2 + ACP + 5-methyl-3-oxo-hexanoyl-ACP in the cytosol. 3-methylbutanoyl-ACP:malonyl-[acyl-carrier-protein] C-acyltransferase (decarboxylating) (EC 2.3.1.0), encoded by (1590_._383_._peg_._550 or 1590_._383_._peg_._62) and 1590_._383_._peg_._546.
- NADPH + H+ + 5-methyl-3-oxo-hexanoyl-ACP -> NADP + 5-methyl-3-hydroxy-hexanoyl-ACP in the cytosol. 5-methyl-3-oxo-hexanoyl-ACP:NADP+ oxidoreductase (EC 1.1.1.0), no gene assigned.
- 5-methyl-3-hydroxy-hexanoyl-ACP -> H2O + 5-methyl-trans-hex-2-enoyl-ACP in the cytosol. 5-methyl-3-hydroxy-hexanoyl-ACP hydro-lyase (EC 4.2.1.0), no gene assigned.
- NADH + H+ + 5-methyl-trans-hex-2-enoyl-ACP -> NAD + 5-methyl-hexanoyl-ACP in the cytosol. 5-methyl-trans-hex-2-enoyl-ACP:NAD+ oxidoreductase (A-specific) (EC 1.3.1.0), encoded by 1590_._383_._peg_._540.
- Malonyl-acyl-carrierprotein- + 5-methyl-hexanoyl-ACP -> CO2 + ACP + 7-methyl-3-oxo-octanoyl-ACP in the cytosol. 5-methyl-hexanoyl-ACP:malonyl-[acyl-carrier-protein] C-acyltransferase (decarboxylating) (EC 2.3.1.0), encoded by (1590_._383_._peg_._550 or 1590_._383_._peg_._62) and 1590_._383_._peg_._546.
- NADPH + H+ + 7-methyl-3-oxo-octanoyl-ACP -> NADP + 7-methyl-3-hydroxy-octanoyl-ACP in the cytosol. 7-methyl-3-oxo-octanoyl-ACP:NADP+ oxidoreductase (EC 1.1.1.0), no gene assigned.
- 7-methyl-3-hydroxy-octanoyl-ACP -> H2O + 7-methyl-trans-oct-2-enoyl-ACP in the cytosol. 7-methyl-3-hydroxy-octanoyl-ACP hydro-lyase (EC 4.2.1.0), no gene assigned.
- NADH + H+ + 7-methyl-trans-oct-2-enoyl-ACP -> NAD + 7-methyl-octanoyl-ACP in the cytosol. 7-methyl-trans-oct-2-enoyl-ACP:NAD+ oxidoreductase (A-specific) (EC 1.3.1.0), encoded by 1590_._383_._peg_._540.
- Malonyl-acyl-carrierprotein- + 7-methyl-octanoyl-ACP -> CO2 + ACP + 9-methyl-3-oxo-decanoyl-ACP in the cytosol. 7-methyl-octanoyl-ACP:malonyl-[acyl-carrier-protein] C-acyltransferase (decarboxylating) (EC 2.3.1.0), encoded by (1590_._383_._peg_._550 or 1590_._383_._peg_._62) and 1590_._383_._peg_._546.
- NADPH + H+ + 9-methyl-3-oxo-decanoyl-ACP -> NADP + 9-methyl-3-hydroxy-decanoyl-ACP in the cytosol. 9-methyl-3-oxo-decanoyl-ACP:NADP+ oxidoreductase (EC 1.1.1.0), no gene assigned.
- 9-methyl-3-hydroxy-decanoyl-ACP -> H2O + 9-methyl-trans-dec-2-enoyl-ACP in the cytosol. 9-methyl-3-hydroxy-decanoyl-ACP hydro-lyase (EC 4.2.1.0), no gene assigned.
- NADH + H+ + 9-methyl-trans-dec-2-enoyl-ACP -> NAD + 9-methyl-decanoyl-ACP in the cytosol. 9-methyl-trans-dec-2-enoyl-ACP:NAD+ oxidoreductase (A-specific) (EC 1.3.1.0), encoded by 1590_._383_._peg_._540.
- Malonyl-acyl-carrierprotein- + 9-methyl-decanoyl-ACP -> CO2 + ACP + 11-methyl-3-oxo-dodecanoyl-ACP in the cytosol. 9-methyl-decanoyl-ACP:malonyl-[acyl-carrier-protein] C-acyltransferase (decarboxylating) (EC 2.3.1.0), encoded by (1590_._383_._peg_._550 or 1590_._383_._peg_._62) and 1590_._383_._peg_._546.
- NADPH + H+ + 11-methyl-3-oxo-dodecanoyl-ACP -> NADP + 11-methyl-3-hydroxy-dodecanoyl-ACP in the cytosol. 11-methyl-3-oxo-dodecanoyl-ACP:NADP+ oxidoreductase (EC 1.1.1.0), no gene assigned.
- 11-methyl-3-hydroxy-dodecanoyl-ACP -> H2O + 11-methyl-trans-dodec-2-enoyl-ACP in the cytosol. 11-methyl-3-hydroxy-dodecanoyl-ACP hydro-lyase (EC 4.2.1.0), no gene assigned.
- NADH + H+ + 11-methyl-trans-dodec-2-enoyl-ACP -> NAD + 11-methyl-dodecanoyl-ACP in the cytosol. 11-methyl-trans-dodec-2-enoyl-ACP:NAD+ oxidoreductase (A-specific) (EC 1.3.1.0), encoded by 1590_._383_._peg_._540.
- Malonyl-acyl-carrierprotein- + 11-methyl-dodecanoyl-ACP -> CO2 + ACP + 13-methyl-3-oxo-tetra-decanoyl-ACP in the cytosol. 11-methyl-dodecanoyl-ACP:malonyl-[acyl-carrier-protein] C-acyltransferase (decarboxylating) (EC 2.3.1.0), encoded by (1590_._383_._peg_._550 or 1590_._383_._peg_._62) and 1590_._383_._peg_._546.
- NADPH + H+ + 13-methyl-3-oxo-tetra-decanoyl-ACP -> NADP + 13-methyl-3-hydroxy-tetra-decanoyl-ACP in the cytosol. 13-methyl-3-oxo-tetra-decanoyl-ACP:NADP+ oxidoreductase (EC 1.1.1.0), no gene assigned.
- 13-methyl-3-hydroxy-tetra-decanoyl-ACP -> H2O + 13-methyl-trans-tetra-dec-2-enoyl-ACP in the cytosol. 13-methyl-3-hydroxy-tetra-decanoyl-ACP hydro-lyase (EC 4.2.1.0), no gene assigned.
- NADH + H+ + 13-methyl-trans-tetra-dec-2-enoyl-ACP -> NAD + 13-methyl-tetra-decanoyl-ACP in the cytosol. 13-methyl-trans-tetra-dec-2-enoyl-ACP:NAD+ oxidoreductase (A-specific) (EC 1.3.1.0), encoded by 1590_._383_._peg_._540.
- Malonyl-acyl-carrierprotein- + 13-methyl-tetra-decanoyl-ACP -> CO2 + ACP + 15-methyl-3-oxo-hexa-decanoyl-ACP in the cytosol. 13-methyl-tetra-decanoyl-ACP:malonyl-[acyl-carrier-protein] C-acyltransferase (decarboxylating) (EC 2.3.1.0), encoded by (1590_._383_._peg_._550 or 1590_._383_._peg_._62) and 1590_._383_._peg_._546.
- NADPH + H+ + 15-methyl-3-oxo-hexa-decanoyl-ACP -> NADP + 15-methyl-3-hydroxy-hexa-decanoyl-ACP in the cytosol. 15-methyl-3-oxo-hexa-decanoyl-ACP:NADP+ oxidoreductase (EC 1.1.1.0), no gene assigned.
- 15-methyl-3-hydroxy-hexa-decanoyl-ACP -> H2O + 15-methyl-trans-hexa-dec-2-enoyl-ACP in the cytosol. 15-methyl-3-hydroxy-hexa-decanoyl-ACP hydro-lyase (EC 4.2.1.0), no gene assigned.
- NADH + H+ + 15-methyl-trans-hexa-dec-2-enoyl-ACP -> NAD + 15-methyl-hexa-decanoyl-ACP in the cytosol. 15-methyl-trans-hexa-dec-2-enoyl-ACP:NAD+ oxidoreductase (A-specific) (EC 1.3.1.0), encoded by 1590_._383_._peg_._540.
- NADPH + H+ + 4-methyl-3-oxo-hexanoyl-ACP -> NADP + 4-methyl-3-hydroxy-hexanoyl-ACP in the cytosol. 4-methyl-3-oxo-hexanoyl-ACP:NADP+ oxidoreductase (EC 1.1.1.0), no gene assigned.
- 4-methyl-3-hydroxy-hexanoyl-ACP -> H2O + 4-methyl-trans-hex-2-enoyl-ACP in the cytosol. 4-methyl-3-hydroxy-hexanoyl-ACP hydro-lyase (EC 4.2.1.0), no gene assigned.
- NADH + H+ + 4-methyl-trans-hex-2-enoyl-ACP -> NAD + 4-methyl-hexanoyl-ACP in the cytosol. 4-methyl-trans-hex-2-enoyl-ACP:NAD+ oxidoreductase (A-specific) (EC 1.3.1.0), encoded by 1590_._383_._peg_._540.
- Malonyl-acyl-carrierprotein- + 4-methyl-hexanoyl-ACP -> CO2 + ACP + 6-methyl-3-oxo-octanoyl-ACP in the cytosol. 4-methyl-hexanoyl-ACP:malonyl-[acyl-carrier-protein] C-acyltransferase (decarboxylating) (EC 2.3.1.0), encoded by (1590_._383_._peg_._550 or 1590_._383_._peg_._62) and 1590_._383_._peg_._546.
- NADPH + H+ + 6-methyl-3-oxo-octanoyl-ACP -> NADP + 6-methyl-3-hydroxy-octanoyl-ACP in the cytosol. 6-methyl-3-oxo-octanoyl-ACP:NADP+ oxidoreductase (EC 1.1.1.0), no gene assigned.
- 6-methyl-3-hydroxy-octanoyl-ACP -> H2O + 6-methyl-trans-oct-2-enoyl-ACP in the cytosol. 6-methyl-3-hydroxy-octanoyl-ACP hydro-lyase (EC 4.2.1.0), no gene assigned.
- NADH + H+ + 6-methyl-trans-oct-2-enoyl-ACP -> NAD + 6-methyl-octanoyl-ACP in the cytosol. 6-methyl-trans-oct-2-enoyl-ACP:NAD+ oxidoreductase (A-specific) (EC 1.3.1.0), encoded by 1590_._383_._peg_._540.
- Malonyl-acyl-carrierprotein- + 6-methyl-octanoyl-ACP -> CO2 + ACP + 8-methyl-3-oxo-decanoyl-ACP in the cytosol. 6-methyl-octanoyl-ACP:malonyl-[acyl-carrier-protein] C-acyltransferase (decarboxylating) (EC 2.3.1.0), encoded by (1590_._383_._peg_._550 or 1590_._383_._peg_._62) and 1590_._383_._peg_._546.
- NADPH + H+ + 8-methyl-3-oxo-decanoyl-ACP -> NADP + 8-methyl-3-hydroxy-decanoyl-ACP in the cytosol. 8-methyl-3-oxo-decanoyl-ACP:NADP+ oxidoreductase (EC 1.1.1.0), no gene assigned.
- 8-methyl-3-hydroxy-decanoyl-ACP -> H2O + 8-methyl-trans-dec-2-enoyl-ACP in the cytosol. 8-methyl-3-hydroxy-decanoyl-ACP hydro-lyase (EC 4.2.1.0), no gene assigned.
- NADH + H+ + 8-methyl-trans-dec-2-enoyl-ACP -> NAD + 8-methyl-decanoyl-ACP in the cytosol. 8-methyl-trans-dec-2-enoyl-ACP:NAD+ oxidoreductase (A-specific) (EC 1.3.1.0), encoded by 1590_._383_._peg_._540.
- Malonyl-acyl-carrierprotein- + 8-methyl-decanoyl-ACP -> CO2 + ACP + 10-methyl-3-oxo-dodecanoyl-ACP in the cytosol. 8-methyl-decanoyl-ACP:malonyl-[acyl-carrier-protein] C-acyltransferase (decarboxylating) (EC 2.3.1.0), encoded by (1590_._383_._peg_._550 or 1590_._383_._peg_._62) and 1590_._383_._peg_._546.
- NADPH + H+ + 10-methyl-3-oxo-dodecanoyl-ACP -> NADP + 10-methyl-3-hydroxy-dodecanoyl-ACP in the cytosol. 10-methyl-3-oxo-dodecanoyl-ACP:NADP+ oxidoreductase (EC 1.1.1.0), no gene assigned.
- 10-methyl-3-hydroxy-dodecanoyl-ACP -> H2O + 10-methyl-trans-dodec-2-enoyl-ACP in the cytosol. 10-methyl-3-hydroxy-dodecanoyl-ACP hydro-lyase (EC 4.2.1.0), no gene assigned.
- NADH + H+ + 10-methyl-trans-dodec-2-enoyl-ACP -> NAD + 10-methyl-dodecanoyl-ACP in the cytosol. 10-methyl-trans-dodec-2-enoyl-ACP:NAD+ oxidoreductase (A-specific) (EC 1.3.1.0), encoded by 1590_._383_._peg_._540.
- Malonyl-acyl-carrierprotein- + 10-methyl-dodecanoyl-ACP -> CO2 + ACP + 12-methyl-3-oxo-tetra-decanoyl-ACP in the cytosol. 10-methyl-dodecanoyl-ACP:malonyl-[acyl-carrier-protein] C-acyltransferase (decarboxylating) (EC 2.3.1.0), encoded by (1590_._383_._peg_._550 or 1590_._383_._peg_._62) and 1590_._383_._peg_._546.
- NADPH + H+ + 12-methyl-3-oxo-tetra-decanoyl-ACP -> NADP + 12-methyl-3-hydroxy-tetra-decanoyl-ACP in the cytosol. 12-methyl-3-oxo-tetra-decanoyl-ACP:NADP+ oxidoreductase (EC 1.1.1.0), no gene assigned.
- 12-methyl-3-hydroxy-tetra-decanoyl-ACP -> H2O + 12-methyl-trans-tetra-dec-2-enoyl-ACP in the cytosol. 12-methyl-3-hydroxy-tetra-decanoyl-ACP hydro-lyase (EC 4.2.1.0), no gene assigned.